KBase model GCF_000212695.1: Histidine metabolism
Organism: Cellulomonas fimi ATCC 484
16 reactions and 18 genes.
The model file names no subsystems; reactions are grouped by the subsystem or pathway that their identifiers have in BiGG, VMH, KEGG or MetaCyc, so a group may be only a fragment of its pathway.

reaction | equation | compartment | EC | gene rule | PMID
rxn02320_c0: 5-Amino-2-oxopentanoate:2-oxoglutarate aminotransferase | 2-Oxoglutarate + L-histidinol-phosphate ⇌ L-Glutamate + imidazole acetol-phosphate | cytosol | 2.6.1.9 | CELF_RS08210 and CELF_RS01240 | -
rxn00375_c0: N-Formyl-L-glutamate amidohydrolase | H2O + N-Formyl-L-glutamate ⇌ L-Glutamate + Formate | cytosol | 3.5.1.68 | CELF_RS00370 | -
rxn00789_c0: 1-(5-phospho-D-ribosyl)-ATP:diphosphate phospho-alpha-D-ribosyl-transferase | ATP + PRPP → PPi + H+ + Phosphoribosyl-ATP | cytosol | 2.4.2.17 | CELF_RS09900 | -
rxn02834_c0: Phosphoribosyl-ATP pyrophosphohydrolase | H2O + Phosphoribosyl-ATP → PPi + 2 H+ + Phosphoribosyl-AMP | cytosol | 3.6.1.31 | CELF_RS09095 and CELF_RS09905 | -
rxn02835_c0: 1-(5-phospho-D-ribosyl)-AMP 1,6-hydrolase | H2O + Phosphoribosyl-AMP ⇌ phosphoribosylformiminoaicar-phosphate | cytosol | 3.5.4.19 | CELF_RS09095 and CELF_RS09905 | -
rxn03175_c0: N-(5'-Phospho-D-ribosylformimino)-5-amino-1- (5''-phospho-D-ribosyl)-4-imidazolecarboxamide ketol-isomerase | H+ + phosphoribosylformiminoaicar-phosphate ⇌ phosphoribulosylformimino-AICAR-phosphate | cytosol | 5.3.1.16 | CELF_RS08230 | -
rxn03135_c0: Imidazole-glycerol-3-phosphate synthase | L-Glutamine + phosphoribulosylformimino-AICAR-phosphate → L-Glutamate + 2 H+ + D-erythro-imidazol-glycerol-phosphate + AICAR | cytosol | 2.4.2.-, 4.1.3.-, 4.3.2.10 | CELF_RS08225 and CELF_RS09075 | -
rxn02473_c0: D-erythro-1-(Imidazol-4-yl)glycerol 3-phosphate hydro-lyase | D-erythro-imidazol-glycerol-phosphate → H2O + imidazole acetol-phosphate | cytosol | 4.2.1.19 | CELF_RS08215 | -
rxn02160_c0: L-Histidinol-phosphate phosphohydrolase | H2O + L-histidinol-phosphate → Phosphate + L-Histidinol | cytosol | 3.1.3.15 | CELF_RS13450 | -
rxn02159_c0: L-Histidinol:NAD+ oxidoreductase | NAD + L-Histidinol ⇌ NADH + H+ + L-Histidinal | cytosol | 1.1.1.23 | CELF_RS08205 | -
rxn00863_c0: L-Histidinal:NAD+ oxidoreductase | H2O + NAD + L-Histidinal → NADH + 2 H+ + L-Histidine | cytosol | 1.1.1.23 | CELF_RS08205 | -
rxn00867_c0: L-histidine ammonia-lyase (urocanate-forming) | L-Histidine → NH3 + Urocanate | cytosol | 4.3.1.3 | CELF_RS00380 | -
rxn02085_c0: 4,5-Dihydro-4-oxo-5-imidazolepropanoate hydro-lyase | H+ + 4-Imidazolone-5-propanoate ⇌ H2O + Urocanate | cytosol | 4.2.1.49 | CELF_RS00375 | -
rxn01642_c0: 4-imidazolone-5-propanoate amidohydrolase | H2O + H+ + 4-Imidazolone-5-propanoate → N-Formimino-L-glutamate | cytosol | 3.5.2.7 | CELF_RS00360 | -
rxn01640_c0: N-Formimino-L-glutamate iminohydrolase | H2O + N-Formimino-L-glutamate ⇌ NH3 + N-Formyl-L-glutamate | cytosol | 3.5.3.13 | CELF_RS00365 | -
rxn02853_c0: Imidazole acetaldehyde:NAD+ oxidoreductase | H2O + NAD + Imidazole acetaldehyde → NADH + 2 H+ + 4-Imidazoleacetate | cytosol | 1.2.1.3 | CELF_RS01405 and CELF_RS05460 | -